Enterobacter-Hormaechei (paromita98/RECONSTRUCTION-OF-GENOME-SCALE-METABOLIC-MODEL): PWY1ZNC-1
Organism: Enterobacter hormaechei
7 reactions and 4 genes.

1. ATP:sulfate adenylyltransferase (rxn00379_c0), EC 2.7.7.4
   ATP + Sulfate <=> PPi + APS  (cytosol)
   Genes: NZ_CP035385_1_3696504_3695083 and NZ_CP035385_1_3697422_3696517

2. ATP:adenylylsulfate 3'-phosphotransferase (rxn00361_c0), EC 2.7.1.25
   ATP + APS => H+ + ADP + 3-phosphoadenylylsulfate  (cytosol)
   Genes: NZ_CP035385_1_3695080_3694478

3. adenosine 3',5'-bisphosphate,sulfite:oxidized-thioredoxin oxidoreductase (3'-phosphoadenosine-5'-phosphosulfate -forming) (rxn05239_c0), EC 1.8.4.8
   3-phosphoadenylylsulfate + trdrd => H+ + Adenosine 3-5-bisphosphate + Sulfite + trdox  (cytosol)
   Genes: NZ_CP035385_1_3700899_3700171

4. sulphite reductase (rxn05902_c0), EC 1.8.7.1
   6 H+ + Sulfite + 6 Reducedferredoxin => 3 H2O + H2S + 6 Oxidizedferredoxin  (cytosol)

5. phosphoadenylyl-sulfate reductase (glutaredoxin) (rxn09069_c0), EC 1.8.4.8
   3-phosphoadenylylsulfate + glutaredoxin (reduced) => H+ + Adenosine 3-5-bisphosphate + Sulfite + glutaredoxin (oxidized)  (cytosol)
   Genes: NZ_CP035385_1_3700899_3700171

6. ATP:selenate adenylyltransferase (rxn03373_c0), EC 2.7.7.4
   ATP + Selenate => PPi + H+ + Adenylylselenate  (cytosol)
   Genes: NZ_CP035385_1_3696504_3695083 and NZ_CP035385_1_3697422_3696517

7. ATP:adenylylsulfate 3'-phosphotransferase (rxn03372_c0), EC 2.7.1.25
   ATP + Adenylylselenate => H+ + ADP + 3'-Phosphoadenylylselenate  (cytosol)
   Genes: NZ_CP035385_1_3695080_3694478